Propanoate metabolism in an organism or community that the file does not name
Subsystem of CP022561 (sDiegoMart/coralme), a genome-scale metabolic model of an organism or community that the file does not name. It holds 3 reactions and 3 genes.
The model file names no subsystems; reactions are grouped by the subsystem or pathway that their identifiers have in BiGG, VMH, KEGG or MetaCyc, so a group may be only a fragment of its pathway.

1. Acetyl-CoA synthase (propionate) (ACS2), EC 6.2.1.17
   ATP + Coenzyme A + Propionate (n-C3:0) → AMP + Diphosphate + Propanoyl-CoA  (cytosol)
   Genes: G_PA14_18150 [CHN49_17755]

2. (S)-Methylmalonate semialdehyde:NAD+ oxidoreductase (CoA-propanoylating) (MMTSAO), EC 1.2.1.27, 1.2.1.18
   Nicotinamide adenine dinucleotide + Coenzyme A + (S)-Methylmalonate semialdehyde → Nicotinamide adenine dinucleotide - reduced + CO2 + Propanoyl-CoA  (cytosol)
   Genes: G_PA14_01600 [CHN49_03090]

3. 1-Aminocyclopropane-1-carboxylate endolyase (deaminating) (rxn00738), EC 3.5.99.7
   H2O + 1-Aminocyclopropane-1-carboxylate → Ammonium + 2-Oxobutanoate  (cytosol)
   Genes: G_PA14_24190 [CHN49_19620]